Phosphonate and phosphinate metabolism in Ralstonia metallidurans (strain CH34 / ATCC 43123 / DSM 2839)
Subsystem of Path2Models BMID000000140463, a genome-scale metabolic model of Ralstonia metallidurans (strain CH34 / ATCC 43123 / DSM 2839). It holds 11 reactions and 18 genes.
The model assigns no subsystems; reactions are grouped by the KEGG pathway of their KEGG reaction, so a group may be only a fragment of its pathway. Arrows are two-way because the pipeline did not curate directions.

1. phosphoenolpyruvate 2,3-phosphonomutase (MNXR57192_i), EC 5.4.2.9
   H(+) + phosphoenolpyruvate <-> 3-phosphonatopyruvate  (intracellular)
   Genes: Rmet_1808 or MetaCyc_GJ5G_1896_MONOMER

2. 3-phosphonopyruvate carboxy-lyase (MNXR57226_i), EC 4.1.1.82
   H(+) + CO(2) + phosphonoacetaldehyde <-> 2 H(+) + 3-phosphonatopyruvate  (intracellular)
   Genes: MetaCyc_GJ5G_1897_MONOMER

3. Phosphonoacetate phosphonohydrolase (MNXR6705_i), EC 3.11.1.2
   H2O + hydrogen phosphonatoacetate(2-) <-> H(+) + acetate + phosphate  (intracellular)
   Genes: Rmet_4848

4. acetyl-CoA:demethylphosphinothricin N-acetyltransferase (MNXR18463_i), EC 2.3.1.-
   H(+) + CoA + N-acetyl demethylphosphinothricin <-> acetyl-CoA(4-) + demethyl-phosphinothricin  (intracellular)
   Genes: Rmet_3437 or Rmet_5068

5. R04249 (MNXR15610_i), EC 1.1.99.-
   (2-aminoethyl)phosphonic acid zwitterion <-> 1-hydroxy-2-aminoethylphosphonic acid  (intracellular)
   Genes: Rmet_0159 or Rmet_5015 or Rmet_5414

6. (2-Aminoethyl)phosphonate:pyruvate aminotransferase (MNXR8053_i), EC 2.6.1.37
   (2-aminoethyl)phosphonic acid zwitterion + pyruvate <-> L-alanine zwitterion + phosphonoacetaldehyde  (intracellular)
   Genes: Rmet_1810

7. RXN0-6732.c (MNXR61426_i), EC 2.7.8.37
   H(+) + methylphosphonate + ATP <-> alpha-D-ribose 1-methylphosphonate 5-triphosphate + adenine  (intracellular)
   Genes: Rmet_0761 or Rmet_0764 or Rmet_0765 or Rmet_0766

8. RXN0-6733.c (MNXR61427_i), EC 3.6.1.63
   2 H(+) + diphosphate(3-) + alpha-D-ribose 1-methylphosphonate 5-phosphate <-> alpha-D-ribose 1-methylphosphonate 5-triphosphate + H2O  (intracellular)
   Genes: Rmet_0760 or Rmet_0768

9. alpha-D-Ribose 1-methylphosphonate 5-phosphate <=> alpha-D-Ribose-1,2-cyclic-phosphate-5-phosphate + Methane (R10204_i), EC 4.7.1.1
   alpha-D-ribose 1-methylphosphonate 5-phosphate <-> kegg_C20440 + methane  (intracellular)
   Genes: Rmet_0763

10. 1-carboxyvinyl carboxyphosphonate phosphorylmutase (MNXR18460_i), EC 2.7.8.23
   1-carboxylatovinyl carboxylatophosphonate(3-) <-> carboxyphosphinopyruvate  (intracellular)
   Genes: MetaCyc_GJ5G_4729_MONOMER

11. carboxyphosphonopyruvate carboxy-lyase (MNXR18461_i), EC 2.7.8.23
   H(+) + carboxyphosphinopyruvate <-> CO(2) + 3-[hydroxy(oxido)phosphoranyl]pyruvate(2-)  (intracellular)
   Genes: MetaCyc_GJ5G_4729_MONOMER